Bacillus_anthracis_str._'Ames_Ancestor'_SEED_model (yw595/SEED): Histidine Degradation
Organism: Bacillus anthracis str. 'Ames Ancestor'
4 reactions and 4 genes.

1. N-Formimino-L-glutamate formiminohydrolase (rxn01639), EC 3.5.3.8
   L-Glutamate + Formamide → H2O + N-Formimino-L-glutamate  (cytosol)
   Genes: peg.3706

2. 4-imidazolone-5-propanoate amidohydrolase (rxn01642), EC 3.5.2.7
   H2O + 4-Imidazolone-5-propanoate → N-Formimino-L-glutamate  (cytosol)
   Genes: peg.3707

3. 4,5-Dihydro-4-oxo-5-imidazolepropanoate hydro-lyase (rxn02085), EC 4.2.1.49
   4-Imidazolone-5-propanoate ⇌ H2O + Urocanate  (cytosol)
   Genes: peg.3708

4. L-Histidine ammonia-lyase (rxn00867), EC 4.3.1.3
   L-Histidine → NH3 + Urocanate  (cytosol)
   Genes: peg.3709